Path2Models BMID000000142384: Cyanoamino acid metabolism
Organism: Eubacterium rectale DSM 17629
8 reactions and 7 genes.
The model assigns no subsystems; reactions are grouped by the KEGG pathway of their KEGG reaction, so a group may be only a fragment of its pathway. Arrows are two-way because the pipeline did not curate directions.

1. 5,10-Methylenetetrahydrofolate:glycine hydroxymethyltransferase (MNXR2619_i), EC 2.1.2.1
   (6R)-5,10-methylenetetrahydrofolate + H2O + glycine <=> L-serine + (6S)-5,6,7,8-tetrahydrofolate  (intracellular)
   Genes: EUR_09170 or EUR_21270

2. RXN-5341.c (MNXR22682_i), EC 3.2.1.21
   H2O + linamarin <=> beta-D-glucose + 2-hydroxy-2-methylpropanenitrile  (intracellular)
   Genes: EUR_17040 or EUR_20760 or EUR_24580

3. RXN-9674.c (MNXR23958_i), EC 3.2.1.21
   beta-D-glucose + (2R)-2-hydroxy-2-methylbutanenitrile <=> lotaustralin + H2O  (intracellular)
   Genes: EUR_17040 or EUR_20760 or EUR_24580

4. RXN-9588.c (MNXR12066_i), EC 3.2.1.-, 3.2.1.21
   H2O + dhurrin <=> beta-D-glucose + (S)-4-hydroxymandelonitrile  (intracellular)
   Genes: EUR_17040 or EUR_20760 or EUR_24580

5. amygdalin beta-glucosidase (MNXR8496_i), EC 3.2.1.117, 3.2.1.21
   H2O + (R)-amygdalin <=> (R)-prunasin + D-glucopyranose  (intracellular)
   Genes: EUR_17040 or EUR_20760 or EUR_24580

6. (R)-Prunasin beta-D-glucohydrolase (MNXR8497_i), EC 3.2.1.118, 3.2.1.21
   H2O + (R)-prunasin <=> mandelonitrile + D-glucopyranose  (intracellular)
   Genes: EUR_17040 or EUR_20760 or EUR_24580

7. L-aspartate:ammonia ligase (AMP-forming) (MNXR844_i), EC 6.3.1.1, 6.3.5.4
   H(+) + diphosphate(3-) + AMP + L-asparagine zwitterion <=> NH4(+) + ATP + L-aspartate(1-)  (intracellular)
   Genes: EUR_23140 or EUR_30780

8. L-Asparagine amidohydrolase (MNXR842_i), EC 3.5.1.1, 3.5.1.38, 3.5.5.4
   NH4(+) + L-aspartate(1-) <=> L-asparagine zwitterion + H2O  (intracellular)
   Genes: EUR_23140 or EUR_30780

Genes: EUR_23140, EUR_30780, EUR_09170, EUR_21270, EUR_17040, EUR_20760, EUR_24580